# Cardiolipin Biosynthesis CL(18:4(6Z,9Z,12Z,15Z)/18:2(9Z,12Z)/18:1(9Z)/18:2(9Z,12Z)) (SMP0219887)

Organism: Homo sapiens
Category: Metabolite Pathway / Metabolic

## Description
Cardiolipin (CL) is an important component of the inner mitochondrial membrane where it constitutes about 20% of the total lipid composition. It is essential for the optimal function of numerous enzymes that are involved in mitochondrial energy metabolism (Wikipedia). Cardiolipin biosynthesis occurs mainly in the mitochondria, but there also exists an alternative synthesis route for CDP-diacylglycerol that takes place in the endoplasmic reticulum. This second route may supplement this pathway. All membrane-localized enzymes are coloured dark green in the image. First, dihydroxyacetone phosphate (or glycerone phosphate) from glycolysis is used by the cytosolic enzyme glycerol-3-phosphate dehydrogenase [NAD(+)] to synthesize sn-glycerol 3-phosphate. Second, the mitochondrial outer membrane enzyme glycerol-3-phosphate acyltransferase esterifies an acyl-group to the sn-1 position of sn-glycerol 3-phosphate to form 1-acyl-sn-glycerol 3-phosphate (lysophosphatidic acid or LPA). Third, the enzyme 1-acyl-sn-glycerol-3-phosphate acyltransferase converts LPA into phosphatidic acid (PA or 1,2-diacyl-sn-glycerol 3-phosphate) by esterifying an acyl-group to the sn-2 position of the glycerol backbone. PA is then transferred to the inner mitochondrial membrane to continue cardiolipin synthesis. Fourth, magnesium-dependent phosphatidate cytidylyltransferase catalyzes the conversion of PA into CDP-diacylglycerol. Fifth, CDP-diacylglycerol--glycerol-3-phosphate 3-phosphatidyltransferase synthesizes phosphatidylglycerophosphate (PGP). Sixth, phosphatidylglycerophosphatase and protein-tyrosine phosphatase dephosphorylates PGP to form phosphatidylglycerol (PG). Last, cardiolipin synthase catalyzes the synthesis of cardiolipin by transferring a phosphatidyl group from a second CDP-diacylglycerol to PG. It requires a divalent metal cation cofactor.

## Proteins
Glycerol-3-phosphate dehydrogenase [NAD(+)], cytoplasmic (GPD1, P21695); 1-Acyl-sn-glycerol-3-phosphate acyltransferase epsilon (AGPAT5, Q9NUQ2); Phosphatidate cytidylyltransferase 2 (CDS2, O95674); CDP-diacylglycerol--glycerol-3-phosphate 3-phosphatidyltransferase, mitochondrial (PGS1, Q32NB8); Phosphatidylglycerophosphatase and protein-tyrosine phosphatase 1 (PTPMT1, Q8WUK0); Cardiolipin synthase (CRLS1, Q9UJA2); Glycerol-3-phosphate acyltransferase

## Genes in the diagram
GPAM

## Metabolites
CDP-DG(18:1(9Z)/18:2(9Z,12Z)); Coenzyme A; Cytidine monophosphate; Cytidine triphosphate; Dihydroxyacetone phosphate; Glycerol 3-phosphate; Hydrogen Ion; Linoleoyl-CoA; LysoPA(18:4(6Z,9Z,12Z,15Z)/0:0); NAD; NADH; PA(18:4(6Z,9Z,12Z,15Z)/18:2(9Z,12Z)); PG(16:0/16:0); Phosphate; Pyrophosphate; Stearidonoyl-CoA; Water

## Reactions among these elements
1. Dihydroxyacetone phosphate + NADH => Glycerol 3-phosphate + NAD; catalysed by Glycerol-3-phosphate dehydrogenase [NAD(+)], cytoplasmic (GPD1)
2. Stearidonoyl-CoA + Glycerol 3-phosphate => Coenzyme A + LysoPA(18:4(6Z,9Z,12Z,15Z)/0:0); catalysed by Glycerol-3-phosphate acyltransferase (GPAM)

## References
PMID 16678169, PMID 21173190, PMID 22409430, PMID 18238778, PMID 16460752, PMID 24549054, PMID 7772607, PMID 14702039, PMID 17974005